NAD salvage pathway II (PNC IV cycle) in Brevundimonas naejangsanensis
Subsystem of Brevundimonas-naejangsanensis (paromita98/RECONSTRUCTION-OF-GENOME-SCALE-METABOLIC-MODEL), a genome-scale metabolic model of Brevundimonas naejangsanensis. It holds 7 reactions.

1. NAD+ phosphohydrolase, EC 3.6.1.9, 3.6.1.19
   H2O + NAD → 2 H+ + AMP + Nicotinamide ribonucleotide  (cytosol)

2. ATP:nicotinamide-nucleotide adenylyltransferase, EC 2.7.7.18
   ATP + Nicotinamide ribonucleotide ⇌ PPi + NAD  (cytosol)

3. Nicotinamide-D-ribonucleotide amidohydrolase, EC 3.5.1.42
   H2O + Nicotinamide ribonucleotide → NH3 + Nicotinate ribonucleotide  (cytosol)

4. ATP:nicotinamide-nucleotide adenylyltransferase, EC 2.7.7.18
   ATP + Nicotinate ribonucleotide ⇌ PPi + Deamido-NAD  (cytosol)

5. deamido-NAD+:ammonia ligase (AMP-forming), EC 6.3.5.1
   NH3 + ATP + Deamido-NAD → PPi + 2 H+ + AMP + NAD  (cytosol)

6. Deamido-NAD+:L-glutamine amido-ligase (AMP-forming), EC 6.3.5.1
   H2O + ATP + Deamido-NAD + L-Glutamine → PPi + 2 H+ + AMP + NAD + L-Glutamate  (cytosol)

7. Deamino-NAD+ nucleotidohydrolase, EC 3.6.1.9, 3.6.1.19
   H2O + Deamido-NAD → 2 H+ + AMP + Nicotinate ribonucleotide  (cytosol)